One subsystem of S92_minglc_871_04-11-2021 (andreas-wagner-uzh/community-assembly-2022), a genome-scale metabolic model of an organism or community that the file does not name: 7 reactions.
The model file names no subsystems; reactions are grouped by the subsystem or pathway that their identifiers have in BiGG, VMH, KEGG or MetaCyc, so a group may be only a fragment of its pathway.

1. (3S)-citramalate pyruvate-lyase
   S-Citramalate => Pyruvate + Acetate  (cytosol)

2. Succinyl-CoA:citramalate CoA-transferase
   Succinyl-CoA + S-Citramalate <=> Succinate + L-Citramalyl-CoA  (cytosol)

3. Succinyl-CoA:citramalate CoA-transferase
   Succinyl-CoA + Itaconate <=> Succinate + Itaconyl-CoA  (cytosol)

4. L-Citramalyl-CoA hydro-lyase
   L-Citramalyl-CoA <=> H2O + Itaconyl-CoA  (cytosol)

5. rxn00736
   Methyloxaloacetate => CO2 + 2-Oxobutyrate  (cytosol)

6. 4-Methylene-L-glutamine amidohydrolase
   H2O + 4-Methylene-L-glutamine <=> NH3 + 4-Methylene-L-glutamate  (cytosol)

7. 4-Methylene-L-glutamate:ammonia ligase (AMP-forming)
   ATP + NH3 + 4-Methylene-L-glutamate <=> PPi + AMP + 4-Methylene-L-glutamine  (cytosol)

Subsystem: C5-Branched dibasic acid metabolism